A KEGG organism pathway
Organism: Neisseria meningitidis 8013 (serogroup C) (Prokaryotes > Bacteria > Betaproteobacteria > Neisseria)
Projected from a reference pathway through KEGG orthologs, so not all of it need apply to this organism.

Reactions
  2-Phosphoglycolate => Glycolate. 2-Phosphoglycolate + H2O <=> Glycolate + Orthophosphate (R01334, EC 3.1.3.18). Catalysed by phosphoglycolate phosphatase: gph1 (NMV_0908), gph3 (NMV_2019).
  Hydrogen peroxide => Oxygen. 2 Hydrogen peroxide <=> Oxygen + 2 H2O (R00009, EC 1.11.1.6). Catalysed by catalase: katA (NMV_0236).
  Glycine => L-Serine. 5,10-Methylenetetrahydrofolate + Glycine + H2O <=> Tetrahydrofolate + L-Serine (R00945, EC 2.1.2.1). Catalysed by glycine hydroxymethyltransferase: glyA (NMV_1343).
  Hydroxypyruvate => D-Glycerate. D-Glycerate + NAD+ <=> Hydroxypyruvate + NADH + H+ (R01388, EC 1.1.1.29). Catalysed by glycerate dehydrogenase: NMV_0028.
  Glycine => Ammonia. Glycine + Tetrahydrofolate + NAD+ <=> 5,10-Methylenetetrahydrofolate + Ammonia + CO2 + NADH + H+ (R01221, EC 1.4.1.27). Catalysed by glycine cleavage system P protein (glycine dehydrogenase): gcvP (NMV_0696); dihydrolipoyl dehydrogenase: lpdA1 (NMV_1054), lpdA3 (NMV_1438), lpdA2 (NMV_1448); glycine cleavage system T protein (aminomethyltransferase): gcvT (NMV_1848); glycine cleavage system H protein: gcvH (NMV_1846).
  Acetyl-CoA + Oxaloacetate <=> Citrate. Citrate + CoA <=> Acetyl-CoA + H2O + Oxaloacetate (R00351, EC 2.3.3.1, 2.3.3.5). Catalysed by citrate synthase: gltA (NMV_1441); 2-methylcitrate synthase: prpC (NMV_0473).
  Citrate <=> cis-Aconitate. Citrate <=> cis-Aconitate + H2O (R01325, EC 4.2.1.3). Catalysed by aconitate hydratase 2 / 2-methylisocitrate dehydratase: acnB (NMV_0828).
  cis-Aconitate <=> Isocitrate. Isocitrate <=> cis-Aconitate + H2O (R01900, EC 4.2.1.3). Catalysed by aconitate hydratase 2 / 2-methylisocitrate dehydratase: acnB.
  Glycolaldehyde <=> Glycolate. Glycolaldehyde + NAD+ + H2O <=> Glycolate + NADH + H+ (R01333, EC 1.2.1.21). Catalysed by lactaldehyde dehydrogenase / glycolaldehyde dehydrogenase: aldA (NMV_2164).
  Glycolate <=> Glyoxylate. Glycolate + NAD+ <=> Glyoxylate + NADH + H+ (R00717, EC 1.1.1.29). Catalysed by glycerate dehydrogenase: NMV_0028.
  L-Glutamate => L-Glutamine. ATP + L-Glutamate + Ammonia <=> ADP + Orthophosphate + L-Glutamine (R00253, EC 6.3.1.2). Catalysed by glutamine synthetase: glnA (NMV_0400).
  D-Glycerate => 2-Phospho-D-glycerate. D-Glycerate + ATP <=> 2-Phospho-D-glycerate + ADP (R08572, EC 2.7.1.165). Catalysed by glycerate 2-kinase: glxK (NMV_1132).
  4-Hydroxy-2-oxoglutarate <=> Pyruvate + Glyoxylate (R00470, EC 4.1.3.42). Catalysed by 2-dehydro-3-deoxyphosphogluconate aldolase / (4S)-4-hydroxy-2-oxoglutarate aldolase: eda (NMV_1000).

Compounds on the reference map, across all species
Oxygen; CO2; Ammonia; Pyruvate; Acetyl-CoA; L-Glutamate; 2-Oxoglutarate; Hydrogen peroxide; Acetate; Oxaloacetate; Glycine; Succinate; Glyoxylate; L-Aspartate; Formate; L-Glutamine; L-Serine; Succinyl-CoA; Propanoyl-CoA; Glycerone phosphate; Butanoyl-CoA; (S)-Malate; Citrate; Glycolate; Hydroxypyruvate; 3-Phospho-D-glycerate; Oxalate; D-Glycerate; Glycolaldehyde; Isocitrate; Oxalyl-CoA; Acetoacetyl-CoA; cis-Aconitate; meso-Tartaric acid; 2-Phospho-D-glycerate; (S)-Methylmalonyl-CoA; Formyl-CoA; Crotonoyl-CoA; Pentanoyl-CoA; (R,R)-Tartaric acid; Dihydroxyfumarate; 2-Phosphoglycolate; 4-Hydroxy-2-oxoglutarate; 2-Hydroxy-3-oxopropanoate; D-Ribulose 1,5-bisphosphate; (R)-Methylmalonyl-CoA; Ethylene glycol; Mesaconate; 3-Ethylmalate; 3-Oxalomalate; 3-Propylmalate; Formyl phosphate; 2-Hydroxy-3-oxoadipate; 2-Hydroxy-3-oxosuccinate; trans-2,3-Epoxysuccinate; (R)-3-Hydroxybutanoyl-CoA; L-threo-3-Methylaspartate; L-Malyl-CoA; Iminoaspartate; L-erythro-3-Methylmalyl-CoA; 2-Methylfumaryl-CoA; N-Formylderivatives; (2S)-Ethylmalonyl-CoA; (2S)-Methylsuccinyl-CoA; D-erythro-3-Hydroxyaspartate; (2R)-Ethylmalonyl-CoA; D-Ribulose 1-phosphate

This pathway is Glyoxylate and dicarboxylate metabolism - Neisseria meningitidis 8013 (serogroup C).
KEGG pathway nmt00630
Class: Metabolism > Carbohydrate metabolism

Modules complete in this genome
  Glycine cleavage system (M00621)

Related pathways
  Glycolysis / Gluconeogenesis; Citrate cycle (TCA cycle); Pentose phosphate pathway; Fatty acid degradation; Purine metabolism; Alanine, aspartate and glutamate metabolism; Glycine, serine and threonine metabolism; Cysteine and methionine metabolism; Pyruvate metabolism; Carbon fixation by Calvin cycle; Vitamin B6 metabolism; Nitrogen metabolism
